157 (SBRG/bigg_models), a genome-scale metabolic model of an organism or community that the file does not name: subsystems with one or two reactions

1. Salmochelin S4 Fe III transport via ton system extracellular
   H+ [periplasm] + Salmochelin-S4-Fe-III [extracellular] → H+ [cytosol] + Salmochelin-S4-Fe-III [periplasm]
   Genes: NRG857_10945 and NRG857_06430 and NRG857_14905 and NRG857_14910
Subsystem: Transport Outer Membrane

1. UROCANH
   Urocanate + H2O → 4-Imidazolone-5-propanoate  (cytosol) Closed in the default model.
Subsystem: Histidine metabolism

1. Methylmalonate-semialdehyde dehydrogenase (propanol), EC 1.2.1.87
   CoA + Propanal + NAD+ ⇌ Propanoyl-CoA + H+ + NADH  (cytosol)
   Genes: NRG857_10215
2. Alcohol dehydrogenase Propanal, EC 1.1.1.1, 1.1.1.2, 1.1.1.202
   H+ + NADH + Propanal ⇌ 1-Propanol + NAD+  (cytosol)
   Genes: NRG857_10220
Subsystem: 1 2 Propanediol Catabolism

1. Pseudouridylate synthase
   2 H+ + alpha-D-Ribose 5-phosphate + Uracil → H2O + Pseudouridine 5-phosphate  (cytosol)
   Genes: NRG857_12895
Subsystem: Translation

1. L-galactonate transport via proton symport (periplasm)
   L-Galactonate [periplasm] + H+ [periplasm] → L-Galactonate [cytosol] + H+ [cytosol]
   Genes: NRG857_19795
Subsystem: Tranpsort, Inner Membrane

1. Tryptophan transaminase, EC 2.6.1.27
   2-Oxoglutarate + L-Tryptophan ⇌ Indolepyruvate + L-Glutamate  (cytosol)
   Genes: NRG857_20250 or NRG857_20250
Subsystem: Tryptophan metabolism

1. 3-oxoadipyl-CoA thiolase, EC 2.3.1.16, 2.3.1.174
   CoA + 3-Oxoadipyl-CoA → Succinyl-CoA + Acetyl-CoA  (cytosol)
   Genes: NRG857_14050
Subsystem: Benzoate degradation

1. Glycerol dehydratase, EC 4.2.1.30
   Glycerol → H2O + 3-Hydroxypropanal  (cytosol)
   Genes: NRG857_10165 and NRG857_10160 and NRG857_10170
Subsystem: Glycerolipid Metabolism

1. Salicylate synthase, EC 4.2.99.21
   Isochorismate → salicylate + Pyruvate  (cytosol)
   Genes: NRG857_09865
Subsystem: siderophore biosynthesis

1. Iron transporter
   Iron [extracellular] ⇌ Iron [periplasm]
   Genes: NRG857_09880 or NRG857_09875
2. Iron transporter
   Iron [periplasm] ⇌ Iron [cytosol]
   Genes: NRG857_09880 or NRG857_09875
Subsystem: iron metabolism

1. DAMPK
   dAMP + ATP ⇌ ADP + dADP  (cytosol)
   Genes: NRG857_02245
Subsystem: purine metabolism

1. Penicillin transport via outer membrane porin
   Penicillin G [extracellular] ⇌ Penicillin G [periplasm]
   Genes: NRG857_01310 or NRG857_04245 or NRG857_06915 or NRG857_11240
2. 6 aminopenicillanic acid transport via outer membrane porin
   6 Aminopenicillanic acid [extracellular] ⇌ 6 Aminopenicillanic acid [periplasm]
   Genes: NRG857_01310 or NRG857_04245 or NRG857_06915 or NRG857_11240
Subsystem: penicillin breakdown

1. Phosphoethanolamine lipid IVa transport via vector periplasm to extracellular
   1' Phosphoethanolamin lipidIVa + periplasmic lipid A binding protein → 1' Phosphoethanolamin lipidIVa  (periplasm)
   Genes: (NRG857_15875 and NRG857_21670 and NRG857_21675) or (NRG857_15875 and NRG857_21670 and NRG857_21675 and NRG857_15865)
2. Phosphoethanolamine lipid IVa transport via vector periplasm to extracellular
   1' Phosphoethanolamin lipidIVa [periplasm] → periplasmic lipid A binding protein [periplasm] + 1' Phosphoethanolamin lipidIVa [extracellular]
   Genes: NRG857_00290 and NRG857_02920
Subsystem: Lipopolysaccharide Biosynthesis Recycling

1. Phenylacetic acid transport via outer membrane porin
   Phenylacetic acid [extracellular] ⇌ Phenylacetic acid [periplasm]
   Genes: NRG857_01310 or NRG857_04245 or NRG857_06915 or NRG857_11240
Subsystem: Aromatic Acid Breakdown